AGORA2 Escherichia coli KTE121: Aminobenzoate degradation
Organism: Escherichia coli KTE121
4 reactions and 7 genes.

1. 4 hydroxybenzoate carboxy lyase phenol forming
   4-hydroxybenzoate + H+ <=> CO2 + Phenol  (cytosol)
   Genes: WP_000934925.1 or A1Y9_RS05075
   MetaNetX MNXR7063

2. 4-Nitrophenyl phosphate phosphohydrolase, EC 3.1.3.1, 3.1.3.2, 3.1.3.41
   4-nitrophenyl phosphate(2-) + H2O => H+ + phosphate + 4-Hydroxynitrobenzene, p-Nitrophenol  (cytosol)
   Genes: (WP_001445682.1 or A1Y9_RS01850) or WP_000114258.1
   MetaNetX MNXR6332

3. ATP:anthranilate N-adenylyltransferase
   anthranilate + ATP <=> N-Adenylylanthranilate + Diphosphate  (cytosol)
   Genes: A1Y9_RS02875

4. Acylamide aminohydrolase, EC 3.5.1.4
   Benzamide + H2O => benzoate + Ammonium  (cytosol)
   Genes: A1Y9_RS02495
   MetaNetX MNXR93869

Genes: WP_000934925.1, A1Y9_RS05075, WP_001445682.1, A1Y9_RS01850, WP_000114258.1, A1Y9_RS02875, A1Y9_RS02495